Cardiolipin Biosynthesis CL(i-13:0/i-19:0/i-14:0/i-20:0) (SMP0059337, PW060276)

Organism: Homo sapiens
Category: Disease

Summary
Cardiolipin (CL) is an important component of the inner mitochondrial membrane where it constitutes about 20% of the total lipid composition. It is essential for the optimal function of numerous enzymes that are involved in mitochondrial energy metabolism. (Wikipedia) Cardiolipin biosynthesis occurs mainly in the mitochondria, but there also exists an alternative synthesis route for CDP-diacylglycerol that takes place in the endoplasmic reticulum. This second route may supplement this pathway. All membrane-localized enzymes are coloured dark green in the image. First, dihydroxyacetone phosphate (or glycerone phosphate) from glycolysis is used by the cytosolic enzyme glycerol-3-phosphate dehydrogenase [NAD(+)] to synthesize sn-glycerol 3-phosphate. Second, the mitochondrial outer membrane enzyme glycerol-3-phosphate acyltransferase esterifies an acyl-group to the sn-1 position of sn-glycerol 3-phosphate to form 1-acyl-sn-glycerol 3-phosphate (lysophosphatidic acid or LPA). Third, the enzyme 1-acyl-sn-glycerol-3-phosphate acyltransferase converts LPA into phosphatidic acid (PA or 1,2-diacyl-sn-glycerol 3-phosphate) by esterifying an acyl-group to the sn-2 position of the glycerol backbone. PA is then transferred to the inner mitochondrial membrane to continue cardiolipin synthesis. Fourth, magnesium-dependent phosphatidate cytidylyltransferase catalyzes the conversion of PA into CDP-diacylglycerol. Fifth, CDP-diacylglycerol--glycerol-3-phosphate 3-phosphatidyltransferase synthesizes phosphatidylglycerophosphate (PGP). Sixth, phosphatidylglycerophosphatase and protein-tyrosine phosphatase dephosphorylates PGP to form phosphatidylglycerol (PG). Last, cardiolipin synthase catalyzes the synthesis of cardiolipin by transferring a phosphatidyl group from a second CDP-diacylglycerol to PG. It requires a divalent metal cation cofactor. Newly synthesized cardiolipins undergo remodeling, a process carried out by the enzyme tafazzin. A mutated tafazzin gene disrupts this post-synthetic remodeling and causes Barth syndrome (BTHS), an X-linked human disease (PMID: 16973164). BTHS patients seem to lack acyl specificity and consequently, many potential cardiolipin species can exist (PMID: 16226238).

Proteins
Phosphatidate cytidylyltransferase 2 (CDS2, O95674); Cardiolipin synthase (CRLS1, Q9UJA2); CDP-diacylglycerol--glycerol-3-phosphate 3-phosphatidyltransferase, mitochondrial (PGS1, Q32NB8); Glycerol-3-phosphate acyltransferase 1, mitochondrial (GPAM, Q9HCL2); Glycerol-3-phosphate dehydrogenase [NAD(+)], cytoplasmic (GPD1, P21695); Phosphatidylglycerophosphatase and protein-tyrosine phosphatase 1 (PTPMT1, Q8WUK0); 1-acyl-sn-glycerol-3-phosphate acyltransferase epsilon (AGPAT5, Q9NUQ2)

Metabolites
CDP-DG(i-13:0/i-19:0); CDP-DG(i-14:0/i-20:0); CL(i-13:0/i-19:0/i-14:0/i-20:0); Coenzyme A; Cytidine monophosphate; Cytidine triphosphate; Dihydroxyacetone phosphate; Glycerol 3-phosphate; Hydrogen Ion; Isononadecanoyl-CoA; Isotridecanoyl-CoA; LPA(i-13:0/0:0); NAD; NADH; PA(i-13:0/i-19:0); PG(i-13:0/i-19:0); PGP(i-13:0/i-19:0); Phosphate; Pyrophosphate; Water

Steps
1. NADH + Dihydroxyacetone phosphate + Hydrogen Ion => NAD + Glycerol 3-phosphate; catalysed by Glycerol-3-phosphate dehydrogenase [NAD(+)], cytoplasmic (GPD1)
2. Isotridecanoyl-CoA + Glycerol 3-phosphate => Coenzyme A + LPA(i-13:0/0:0); catalysed by Glycerol-3-phosphate acyltransferase 1, mitochondrial (GPAM)
3. LPA(i-13:0/0:0) + Isononadecanoyl-CoA => Coenzyme A + PA(i-13:0/i-19:0); catalysed by 1-acyl-sn-glycerol-3-phosphate acyltransferase epsilon (AGPAT5)
4. Cytidine triphosphate + PA(i-13:0/i-19:0) => CDP-DG(i-13:0/i-19:0) + Pyrophosphate; catalysed by Phosphatidate cytidylyltransferase 2 (CDS2); EC 2.7.7.41
5. CDP-DG(i-13:0/i-19:0) + Glycerol 3-phosphate => PGP(i-13:0/i-19:0) + Cytidine monophosphate; catalysed by CDP-diacylglycerol--glycerol-3-phosphate 3-phosphatidyltransferase, mitochondrial (PGS1); EC 2.7.8.5
6. PGP(i-13:0/i-19:0) + Water => PG(i-13:0/i-19:0) + Phosphate; catalysed by Phosphatidylglycerophosphatase and protein-tyrosine phosphatase 1 (PTPMT1)
7. PG(i-13:0/i-19:0) + CDP-DG(i-14:0/i-20:0) => Cytidine monophosphate + CL(i-13:0/i-19:0/i-14:0/i-20:0); catalysed by Cardiolipin synthase (CRLS1)

Linked pathways
Glycolysis via Dihydroxyacetone phosphate

References
PMID 16678169, PMID 21173190, PMID 22409430, PMID 18238778, PMID 16460752, PMID 24549054, PMID 7772607, PMID 14702039, PMID 17974005